Phosphonate and phosphinate metabolism in Enterobacter cloacae subsp. dissolvens SDM
Subsystem of Path2Models BMID000000142534, a genome-scale metabolic model of Enterobacter cloacae subsp. dissolvens SDM. It holds 6 reactions and 10 genes.
The model assigns no subsystems; reactions are grouped by the KEGG pathway of their KEGG reaction, so a group may be only a fragment of its pathway. Arrows are two-way because the pipeline did not curate directions.

1. Phosphonoacetate phosphonohydrolase (MNXR6705_i), EC 3.11.1.2
   H2O + hydrogen phosphonatoacetate(2-) <=> H(+) + acetate + phosphate  (intracellular)
   Genes: A3UG_01775
   KEGG R00318

2. acetyl-CoA:demethylphosphinothricin N-acetyltransferase (MNXR18463_i), EC 2.3.1.-
   H(+) + CoA + N-acetyl demethylphosphinothricin <=> acetyl-CoA(4-) + demethyl-phosphinothricin  (intracellular)
   Genes: A3UG_12025 or A3UG_15500
   KEGG R08871

3. RXN0-6732.c (MNXR61426_i), EC 2.7.8.37
   H(+) + methylphosphonate + ATP <=> alpha-D-ribose 1-methylphosphonate 5-triphosphate + adenine  (intracellular)
   Genes: A3UG_01720 or A3UG_01735 or A3UG_01740 or A3UG_01745
   KEGG R10185

4. RXN0-6733.c (MNXR61427_i), EC 3.6.1.63
   2 H(+) + diphosphate(3-) + alpha-D-ribose 1-methylphosphonate 5-phosphate <=> alpha-D-ribose 1-methylphosphonate 5-triphosphate + H2O  (intracellular)
   Genes: A3UG_01715
   KEGG R10186

5. alpha-D-Ribose 1-methylphosphonate 5-phosphate <=> alpha-D-Ribose-1,2-cyclic-phosphate-5-phosphate + Methane (R10204_i), EC 4.7.1.1
   alpha-D-ribose 1-methylphosphonate 5-phosphate <=> kegg_C20440 + methane  (intracellular)
   Genes: A3UG_01730
   KEGG R10204

6. alpha-D-Ribose-1,2-cyclic-phosphate-5-phosphate + H2O <=> D-Ribose 1,5-bisphosphate (R10205_i), EC 3.1.4.55
   kegg_C20440 + H2O <=> alpha-D-ribose 1,5-bisphosphate  (intracellular)
   Genes: A3UG_01700
   KEGG R10205

Genes: A3UG_01775, A3UG_12025, A3UG_15500, A3UG_01720, A3UG_01735, A3UG_01740, A3UG_01745, A3UG_01715, A3UG_01730, A3UG_01700